EMBL GEMs Rhodopseudomonas palustris BisB18: Cofactor and Prosthetic Group Biosynthesis
Organism: Rhodopseudomonas palustris BisB18
134 reactions and 115 genes.
The model file names no subsystems; reactions are grouped by the subsystem or pathway that their identifiers have in BiGG, VMH, KEGG or MetaCyc, so a group may be only a fragment of its pathway.

- 4-amino-4-deoxychorismate => 4-Aminobenzoate + H+ + Pyruvate in the cytosol. 4-aminobenzoate synthase (EC 4.1.3.38), encoded by WP_011472754.1.
- Glyceraldehyde 3-phosphate + H+ + Pyruvate => CO2 + 1-deoxy-D-xylulose 5-phosphate in the cytosol. 1-deoxy-D-xylulose 5-phosphate synthase (EC 2.2.1.7), no gene assigned.
- 1-deoxy-D-xylulose 5-phosphate + H+ + NADPH => 2-C-methyl-D-erythritol 4-phosphate + NADP+ in the cytosol. 1-deoxy-D-xylulose reductoisomerase (EC 1.1.1.267), encoded by WP_011472890.1.
- 2-C-methyl-D-erythritol 4-phosphate + CTP + H+ => 4-(cytidine 5'-diphospho)-2-C-methyl-D-erythritol + Diphosphate in the cytosol. 2-C-methyl-D-erythritol 4-phosphate cytidylyltransferase (EC 2.7.7.60), no gene assigned.
- 4-(cytidine 5'-diphospho)-2-C-methyl-D-erythritol + ATP => 2-phospho-4-(cytidine 5'-diphospho)-2-C-methyl-D-erythritol + ADP + H+ in the cytosol. 4-(cytidine 5'-diphospho)-2-C-methyl-D-erythritol kinase (EC 2.7.1.148), encoded by WP_011474760.1.
- 2-phospho-4-(cytidine 5'-diphospho)-2-C-methyl-D-erythritol => 2-C-methyl-D-erythritol 2,4-cyclodiphosphate + CMP in the cytosol. 2-C-methyl-D-erythritol 2,4-cyclodiphosphate synthase (EC 4.6.1.12), encoded by WP_011473022.1.
- 2-C-methyl-D-erythritol 2,4-cyclodiphosphate + NADH => 1-hydroxy-2-methyl-2-(E)-butenyl 4-diphosphate + H2O + NAD+ in the cytosol. 2C-methyl-D-erythritol 2,4 cyclodiphosphate dehydratase, encoded by WP_011470974.1 or WP_011472174.1.
- H+ + 1-hydroxy-2-methyl-2-(E)-butenyl 4-diphosphate + NADH => Dimethylallyl diphosphate + H2O + NAD+ in the cytosol. 1-hydroxy-2-methyl-2-(E)-butenyl 4-diphosphate reductase (dmpp) (EC 1.17.1.2), encoded by WP_011470880.1 or WP_011472189.1.
- Dimethylallyl diphosphate + Isopentenyl diphosphate => Geranyl diphosphate + Diphosphate in the cytosol. Dimethylallyltranstransferase (EC 2.5.1.1), encoded by WP_011470980.1 or WP_011471757.1 or WP_011474758.1.
- Geranyl diphosphate + Isopentenyl diphosphate => Farnesyl diphosphate + Diphosphate in the cytosol. Geranyltranstransferase (EC 2.5.1.10), encoded by WP_011470980.1 or WP_011471729.1 or WP_011474758.1.
- Farnesyl diphosphate + H2O + Protoheme => Heme O + Diphosphate in the cytosol. Heme O synthase (EC 2.5.1.-), encoded by WP_011475188.1.
- Farnesyl diphosphate + 5 Isopentenyl diphosphate => All-trans-Octaprenyl diphosphate + 5 Diphosphate in the cytosol. Octaprenyl pyrophosphate synthase (EC 2.5.1.90), encoded by WP_011474758.1.
- 1,4-Dihydroxy-2-naphthoate + H+ + All-trans-Octaprenyl diphosphate => 2-Demethylmenaquinol 8 + CO2 + Diphosphate in the cytosol. 1,4-dihydroxy-2-naphthoate octaprenyltransferase (EC 2.5.1.74), no gene assigned.
- 2-Demethylmenaquinol 8 + S-Adenosyl-L-methionine => S-Adenosyl-L-homocysteine + H+ + Menaquinol 8 in the cytosol. S-adenosylmethione:2-demthylmenaquinole methyltransferase (menaquinone 8) (EC 2.1.1.163), encoded by WP_041801277.1 or WP_041802554.1.
- 4-Hydroxybenzoate + All-trans-Octaprenyl diphosphate => 3-Octaprenyl-4-hydroxybenzoate + Diphosphate in the cytosol. Hydroxybenzoate octaprenyltransferase (EC 2.5.1.39), no gene assigned.
- 3-Octaprenyl-4-hydroxybenzoate + H+ => 2-Octaprenylphenol + CO2 in the cytosol. Octaprenyl-hydroxybenzoate decarboxylase (EC 4.1.1.98), encoded by WP_011471320.1 or WP_011471321.1 or WP_011475180.1 or (WP_011471320.1 and WP_011475180.1).
- 2-Octaprenylphenol + 0.5 O2 => 2-Octaprenyl-6-hydroxyphenol in the cytosol. 2-Octaprenylphenol hydroxylase, encoded by WP_011470862.1.
- Farnesyl diphosphate + 8 Isopentenyl diphosphate => 8 Diphosphate + Undecaprenyl diphosphate in the cytosol. Undecaprenyl diphosphate synthase (EC 2.5.1, 2.5.1.31, 2.5.1.), encoded by WP_011472888.1.
- H+ + 1-hydroxy-2-methyl-2-(E)-butenyl 4-diphosphate + NADH => H2O + Isopentenyl diphosphate + NAD+ in the cytosol. 1-hydroxy-2-methyl-2-(E)-butenyl 4-diphosphate reductase (ipdp) (EC 1.17.1.2), encoded by WP_011470880.1 or WP_011472189.1.
- 1-deoxy-D-xylulose 5-phosphate + NAD+ + O-Phospho-4-hydroxy-L-threonine => CO2 + H+ + 2 H2O + NADH + Pyridoxine 5'-phosphate + Phosphate in the cytosol. Pyridoxine 5'-phosphate synthase, encoded by WP_011472760.1 and WP_011473083.1.
- O2 + Pyridoxine 5'-phosphate => Hydrogen peroxide + Pyridoxal 5'-phosphate in the cytosol. Pyridoxine 5'-phosphate oxidase (EC 1.4.3.5), encoded by WP_011471605.1.
- D-Alanine + Pyridoxal 5'-phosphate => Pyridoxamine 5'-phosphate + Pyruvate in the cytosol. D-alanine transaminase, encoded by WP_011472068.1 or WP_011473105.1.
- H2O + Pyridoxamine 5'-phosphate => Phosphate + Pyridoxamine in the cytosol. Hypothetical enyme (EC 3.1.3.74), no gene assigned.
- H2O + O2 + Pyridoxamine 5'-phosphate => Hydrogen peroxide + Ammonium + Pyridoxal 5'-phosphate in the cytosol. Pyridoxamine 5'-phosphate oxidase (EC 1.4.3.5), encoded by WP_011471605.1.
- L-Alanine + Pyridoxal 5'-phosphate => Pyridoxamine 5'-phosphate + Pyruvate in the cytosol. Alanine transaminase, encoded by WP_011472068.1 or WP_011473105.1.
- H2O + Pyridoxal 5'-phosphate => Phosphate + Pyridoxal in the cytosol. Pyridoxal 5-phosphate phosphatase (EC 3.1.3.74), encoded by WP_011474092.1.
- ATP + Pyridoxal => ADP + H+ + Pyridoxal 5'-phosphate in the cytosol. Pyridoxal kinase (EC 2.7.1.35), no gene assigned.
- H2O + Pyridoxine 5'-phosphate => Phosphate + Pyridoxine in the cytosol. Pyridoxine 5-phosphate phosphatase (EC 3.1.3.74), encoded by WP_011474092.1.
- ATP + L-Cysteine + 1-deoxy-D-xylulose 5-phosphate + L-Tyrosine => 4-Methyl-5-(2-phosphoethyl)-thiazole + L-Alanine + AMP + CO2 + H+ + H2O + Diphosphate + 4-Hydroxy-benzyl alcohol in the cytosol. Thiazole phosphate synthesis, encoded by WP_011472617.1 or WP_011473111.1.
- 2-Methyl-4-amino-5-hydroxymethylpyrimidine diphosphate + 4-Methyl-5-(2-phosphoethyl)-thiazole + H+ => Diphosphate + Thiamin monophosphate in the cytosol. Thiamine-phosphate diphosphorylase (EC 2.5.1.3), encoded by WP_011472616.1.
- ATP + Thiamin monophosphate => ADP + Thiamine diphosphate in the cytosol. Thiamine-phosphate kinase (EC 2.7.4.16), encoded by WP_011473111.1.
- 2-Demethylmenaquinone 8 + S-Adenosyl-L-methionine => S-Adenosyl-L-homocysteine + H+ + Menaquinone 8 in the cytosol. S-adenosylmethione:2-demethylmenaquinone methyltransferase, encoded by WP_011473511.1 or WP_041801277.1.
- L-Aspartate + Menaquinone 8 => H+ + Iminoaspartate + Menaquinol 8 in the cytosol. L-aspartate oxidase, encoded by WP_011474743.1.
- Dihydroxyacetone phosphate + Iminoaspartate => 2 H2O + Phosphate + Quinolinate in the cytosol. Quinolinate synthase (EC 2.5.1.72), encoded by WP_011474742.1.
- 2 H+ + 5-Phospho-alpha-D-ribose 1-diphosphate + Quinolinate => CO2 + Nicotinate D-ribonucleotide + Diphosphate in the cytosol. Nicotinate-nucleotide diphosphorylase (carboxylating) (EC 2.4.2.19), encoded by WP_011474722.1 or WP_011474744.1.
- 5-amino-1-(5-phospho-D-ribosyl)imidazole + H2O => 4-Amino-2-methyl-5-phosphomethylpyrimidine + 2 Formate + 4 H+ in the cytosol. 4-amino-2-methyl-5-phosphomethylpyrimidine synthetase, encoded by WP_011472615.1.
- 4-Amino-2-methyl-5-phosphomethylpyrimidine + ATP => 2-Methyl-4-amino-5-hydroxymethylpyrimidine diphosphate + ADP in the cytosol. Phosphomethylpyrimidine kinase (EC 2.7.4.7), encoded by WP_041802552.1.
- 5-amino-1-(5-phospho-D-ribosyl)imidazole + H2O + NAD+ => 4-Amino-2-methyl-5-phosphomethylpyrimidine + 2 Formate + 3 H+ + NADH in the cytosol. 4-amino-2-methyl-5-phosphomethylpyrimidine synthetase, encoded by WP_011472615.1.
- L-Aspartate + H+ => Beta-Alanine + CO2 in the cytosol. Aspartate 1-decarboxylase (EC 4.1.1.15), encoded by WP_011475269.1.
- Beta-Alanine + ATP + (R)-Pantoate => AMP + H+ + (R)-Pantothenate + Diphosphate in the cytosol. Pantothenate synthase (EC 6.3.2.1), encoded by WP_041801964.1.
- ATP + (R)-Pantothenate => D-4'-Phosphopantothenate + ADP + H+ in the cytosol. Pantothenate kinase (EC 2.7.1.33), encoded by WP_011470795.1.
- D-4'-Phosphopantothenate + CTP + L-Cysteine => N-((R)-4-Phosphopantothenoyl)-L-cysteine + CMP + H+ + Diphosphate in the cytosol. Phosphopantothenate-cysteine ligase (EC 6.3.2.5), encoded by WP_011470863.1.
- N-((R)-4-Phosphopantothenoyl)-L-cysteine + H+ => CO2 + Pantetheine 4'-phosphate in the cytosol. Phosphopantothenoylcysteine decarboxylase (EC 4.1.1.36), encoded by WP_011470863.1.
- ATP + H+ + Pantetheine 4'-phosphate => Dephospho-CoA + Diphosphate in the cytosol. Pantetheine-phosphate adenylyltransferase (EC 2.7.7.3), encoded by WP_011473034.1.
- ATP + Dephospho-CoA => ADP + CoA + H+ in the cytosol. Dephospho-CoA kinase (EC 2.7.1.24), encoded by WP_011470779.1.
- L-Aspartate + Ubiquinone-8 => H+ + Iminoaspartate + Ubiquinol-8 in the cytosol. L-aspartate oxidase, encoded by WP_011474743.1.
- L-Aspartate + Fumarate => H+ + Iminoaspartate + Succinate in the cytosol. L-aspartate oxidase (EC 1.5.99), encoded by WP_011474743.1.
- L-Aspartate + O2 => H+ + Hydrogen peroxide + Iminoaspartate in the cytosol. L-aspartate oxidase (EC 1.4.3.16), encoded by WP_011474743.1.
- L-Cysteine + Dethiobiotin => L-Alanine + Biotin + 2 H+ in the cytosol. Biotin synthase (ala-L producing), encoded by WP_011473667.1.
- Dethiobiotin + 2 Sulfur <=> Biotin + Hydrogen sulfide in the cytosol. Biotin synthase (EC 2.8.1.6), no gene assigned.
- S-Adenosyl-L-methionine + Dethiobiotin + Sulfur => Biotin + 5'-Deoxyadenosine + H+ + L-Methionine in the cytosol. Biotin synthase (EC 2.8.1.6), encoded by WP_011473667.1.
- 5'-Deoxyadenosine + H2O => 5'-deoxyribose + Adenine in the cytosol. 5'-deoxyadenosine nuclosidase, no gene assigned.
- GTP + H2O => Cyclic pyranopterin monophosphate + Diphosphate in the cytosol. Cyclic pyranopterin monophosphate synthase (EC 4.1.99.18), encoded by (WP_011472527.1 and WP_011472913.1) or (WP_011472913.1 and WP_011473672.1) or (WP_011472913.1 and WP_011474964.1).
- Cyclic pyranopterin monophosphate + Cu2+ + 2 MoaD Protein with thiocarboxylate => 5 H+ + 2 MoaD Protein with carboxylate + Molybdopterin in the cytosol. Molybdopterin synthase, no gene assigned.
- ATP + H+ + MoaD Protein with carboxylate => MoaD Protein with bound AMP + Diphosphate in the cytosol. Molybdopterin synthase sulfurylase, no gene assigned.
- IscS with bound sulfur + MoaD Protein with bound AMP + NADH => AMP + IscS sulfur acceptor protein + MoaD Protein with thiocarboxylate + NAD+ in the cytosol. MoaD sulfuration (nadh, assumed), no gene assigned.
- L-Cysteine + IscS sulfur acceptor protein => L-Alanine + IscS with bound sulfur in the cytosol. ISC Cysteine desulfuration, encoded by WP_011473286.1 or WP_041802206.1.
- [2Fe-1S] desulfurated iron-sulfur cluster + IscS with bound sulfur + IscU scaffold protein => 4 H+ + IscS sulfur acceptor protein + IscU with bound [2Fe-2S] cluster in the cytosol. ISC [2Fe-2S] regeneration, encoded by (WP_011473286.1 and WP_011474855.1) or (WP_011474855.1 and WP_041802206.1).
- FADH2 + 2 Fe2+ + 2 IscS with bound sulfur + IscU with bound [2Fe-2S] cluster => FAD + 6 H+ + 2 IscS sulfur acceptor protein + IscU with two bound [2Fe-2S] clusters in the cytosol. ISC [2Fe-2S] Synthesis II, encoded by (WP_011473286.1 and WP_011474855.1) or (WP_011474855.1 and WP_041802206.1).
- FADH2 + 2 H+ + IscU with two bound [2Fe-2S] clusters => FAD + IscU with bound [4Fe-4S] cluster in the cytosol. ISC [4Fe-4S] Reduction, encoded by (WP_011473286.1 and WP_011474855.1) or (WP_011474855.1 and WP_041802206.1).
- 4 H+ + IscU with bound [4Fe-4S] cluster => [4Fe-4S] iron-sulfur cluster + IscU scaffold protein in the cytosol. ISC [4Fe-4S] Transfer, encoded by (WP_011473286.1 and WP_011474855.1) or (WP_011474855.1 and WP_041802206.1).
- [4Fe-4S] iron-sulfur cluster + 2 S-Adenosyl-L-methionine + H+ + NAD+ + Octanoate (protein bound) => [2Fe-2S] iron-sulfur cluster + 2 5'-Deoxyadenosine + 2 Fe2+ + Lipoate (protein bound) + 2 L-Methionine + NADH in the cytosol. Lipoate synthase, encoded by WP_011473019.1.
- [2Fe-2S] iron-sulfur cluster + S-Adenosyl-L-methionine + Dethiobiotin => [2Fe-1S] desulfurated iron-sulfur cluster + Biotin + 5'-Deoxyadenosine + H+ + L-Methionine in the cytosol. Biotin synthase, encoded by WP_011473667.1.
- [2Fe-1S] desulfurated iron-sulfur cluster + ATP + H2O + SufBCD scaffold complex + SufSE with bound sulfur => ADP + 5 H+ + Phosphate + SufBCD with bound [2Fe-2S] cluster + SufSE sulfur acceptor complex in the cytosol. SUF [2Fe-2S] regeneration, encoded by WP_011473283.1 and WP_011473285.1 and WP_011474055.1 and WP_041802616.1 and WP_041802859.1.
- ATP + FADH2 + 2 Fe2+ + H2O + SufBCD with bound [2Fe-2S] cluster + 2 SufSE with bound sulfur => ADP + FAD + 7 H+ + Phosphate + SufBCD with two bound [2Fe-2S] clusters + 2 SufSE sulfur acceptor complex in the cytosol. SUF [2Fe-2S] Synthesis II, no gene assigned.
- FADH2 + 2 H+ + SufBCD with two bound [2Fe-2S] clusters => FAD + SufBCD with bound [4Fe-4S] cluster in the cytosol. SUF [4Fe-4S] Reduction, encoded by WP_011473283.1 and WP_011473285.1 and WP_041802859.1.
- 4 H+ + SufBCD with bound [4Fe-4S] cluster => [4Fe-4S] iron-sulfur cluster + SufBCD scaffold complex in the cytosol. SUF [4Fe-4S] Transfer, encoded by (WP_011472954.1 and WP_011473283.1 and WP_011473285.1 and WP_041802859.1) or (WP_011473283.1 and WP_011473285.1 and WP_011474873.1 and WP_041802859.1).
- L-Cysteine + SufSE sulfur acceptor complex => L-Alanine + SufSE with bound sulfur in the cytosol. SUF Cysteine desulfuration, encoded by WP_011474055.1 and WP_041802616.1.
- 4 H+ + SufBCD with bound [2Fe-2S] cluster => [2Fe-2S] iron-sulfur cluster + SufBCD scaffold complex in the cytosol. SUF [2Fe-2S] Transfer, encoded by (WP_011472954.1 and WP_011473283.1 and WP_011473285.1 and WP_041802859.1) or (WP_011473283.1 and WP_011473285.1 and WP_011474873.1 and WP_041802859.1).
- Fe2+ + Protoporphyrin => 2 H+ + Protoheme in the cytosol. Ferrochelatase (EC 4.99.1.1), encoded by WP_041803278.1.
- Fe2+ + Sirohydrochlorin => 3 H+ + Siroheme in the cytosol. Sirohydrochlorin ferrochelatase (EC 4.99.1.4), encoded by WP_011472341.1 or WP_011474422.1.
- 4 H+ + IscU with bound [2Fe-2S] cluster => [2Fe-2S] iron-sulfur cluster + IscU scaffold protein in the cytosol. ISC [2Fe-2S] Transfer, encoded by (WP_011473286.1 and WP_011474855.1) or (WP_011474855.1 and WP_041802206.1).
- ATP + H+ + Molybdopterin => Adenylated molybdopterin + Diphosphate in the cytosol. Molybdopterin adenylyltransferase (EC 2.7.7.75), encoded by WP_041803228.1.
- Molybdenum cofactor + Adenylated molybdopterin => AMP + Bis-molybdenum cofactor + Cu2+ in the cytosol. Bis-molybdenum cofactor synthase, encoded by WP_011472903.1.
- Bis-molybdenum cofactor + GTP + H+ => Bis-molybdopterin mono-guanine dinucleotide + Diphosphate in the cytosol. Bis-molybdopterin guanine dinucleotide synthase (single GDP), encoded by WP_011474106.1.
- Bis-molybdopterin mono-guanine dinucleotide + GTP + H+ => Bis-molybdopterin guanine dinucleotide + Diphosphate in the cytosol. Bis-molybdopterin guanine dinucleotide synthase, encoded by WP_011474106.1.
- 2 H+ + Molybdate + Adenylated molybdopterin => AMP + Cu2+ + H2O + Molybdenum cofactor in the cytosol. Molybdenum cofactor synthase, encoded by WP_011472903.1.
- D-Ribulose 5-phosphate => 3,4-dihydroxy-2-butanone 4-phosphate + Formate + H+ in the cytosol. 3,4-Dihydroxy-2-butanone-4-phosphate synthase (EC 4.1.99.12), encoded by WP_011474702.1.
- 4-(1-D-Ribitylamino)-5-aminouracil + 3,4-dihydroxy-2-butanone 4-phosphate => 6,7-Dimethyl-8-(1-D-ribityl)lumazine + 2 H2O + Phosphate in the cytosol. Riboflavin synthase (EC 2.5.1.78), encoded by WP_011471875.1 or (WP_011473108.1 and WP_011473109.1).
- 2 6,7-Dimethyl-8-(1-D-ribityl)lumazine => 4-(1-D-Ribitylamino)-5-aminouracil + Riboflavin in the cytosol. Riboflavin synthase (EC 2.5.1.9), encoded by WP_011473108.1 or WP_011473109.1 or (WP_011473108.1 and WP_011473109.1).
- ATP + Riboflavin => ADP + FMN + H+ in the cytosol. Riboflavin kinase (EC 2.7.1.26), encoded by WP_011471866.1 or WP_011474540.1.
- ATP + FMN + H+ => FAD + Diphosphate in the cytosol. FMN adenylyltransferase (EC 2.7.7.2), encoded by WP_011471866.1.
- FMN + H+ + NADH => Reduced FMN + NAD+ in the cytosol. FMN reductase (EC 1.5.1.42), encoded by WP_011471835.1 or WP_011472935.1.
- FMN + H+ + NADPH => Reduced FMN + NADP+ in the cytosol. FMN reductase (EC 1.5.1.39), encoded by WP_011472935.1.
- ATP + Dihydropteroate + L-Glutamate => ADP + 7,8-Dihydrofolate + H+ + Phosphate in the cytosol. Dihydrofolate synthase (EC 6.3.2.17), encoded by WP_011470872.1.
- 7,8-Dihydrofolate + H+ + NADPH <=> NADP+ + 5,6,7,8-Tetrahydrofolate in the cytosol. Dihydrofolate reductase (EC 1.5.1.3), encoded by WP_011473694.1.
- H+ + O-Succinylbenzoyl-CoA => 1,4-dihydroxy-2-napthoyl-CoA + H2O in the cytosol. 1,4-dihydroxy-2-napthoyl-CoA synthase, encoded by WP_011471503.1.
- 1,4-dihydroxy-2-napthoyl-CoA + H2O => CoA + 1,4-Dihydroxy-2-naphthoate + H+ in the cytosol. 1,4-dihydroxy-2-napthoyl-CoA thioesterase, encoded by WP_011472385.1.
- D-Erythrose 4-phosphate + H2O + NAD+ <=> 4-Phospho-D-erythronate + 2 H+ + NADH in the cytosol. Erythrose 4-phosphate dehydrogenase (EC 1.2.1.72), encoded by WP_011475166.1.
- 4-Phospho-D-erythronate + NAD+ <=> H+ + NADH + 2-Oxo-3-hydroxy-4-phosphobutanoate in the cytosol. Erythronate 4-phosphate (4per) dehydrogenase (EC 1.1.1.290), encoded by WP_011474513.1.
- L-Glutamate + 2-Oxo-3-hydroxy-4-phosphobutanoate <=> 2-Oxoglutarate + O-Phospho-4-hydroxy-L-threonine in the cytosol. O-Phospho-4-hydroxy-L-threonine:2-oxoglutarate aminotransferase (EC 2.6.1.52), encoded by WP_080507364.1.
- H2O + O-Phospho-4-hydroxy-L-threonine => 4-Hydroxy-L-threonine + Phosphate in the cytosol. 4-Hydroxy-L-threonine synthase (EC 4.2.3.1), encoded by WP_011475194.1.
- 4-Hydroxy-L-threonine + ATP => ADP + H+ + O-Phospho-4-hydroxy-L-threonine in the cytosol. 4-Hydroxy-L-threonine kinase (EC 2.7.1), no gene assigned.
- ATP + GDP => AMP + H+ + Guanosine 3',5'-bis(diphosphate) in the cytosol. GDP diphosphokinase (EC 2.7.6.5), encoded by WP_011473081.1.
- H2O + Guanosine 3',5'-bis(diphosphate) => GDP + Diphosphate in the cytosol. Guanosine-3',5'-bis(diphosphate) 3'-diphosphatase (EC 3.1.7.2), encoded by WP_011473081.1 or WP_011473196.1.
- ATP + L-Cysteine + L-Glutamate => ADP + Gamma-L-Glutamyl-L-cysteine + H+ + Phosphate in the cytosol. Gamma-glutamylcysteine synthetase (EC 6.3.2.2), no gene assigned.
- ATP + Gamma-L-Glutamyl-L-cysteine + Glycine => ADP + Reduced glutathione + H+ + Phosphate in the cytosol. Glutathione synthetase (EC 6.3.2.3), encoded by WP_011470802.1.
- Formaldehyde + Reduced glutathione <=> Hydroxymethylglutathione in the cytosol. Formaldehyde glutathione ligase (spontaneous) (EC 4.4.1.22), spontaneous (no gene).
- Hydroxymethylglutathione + NAD+ <=> S-Formylglutathione + H+ + NADH in the cytosol. Formaldehyde dehydrogenase (EC 1.1.1, 1.1.1.284), encoded by WP_011470588.1.
- S-Formylglutathione + H2O => Formate + Reduced glutathione + H+ in the cytosol. S-Formylglutathione hydralase (EC 3.1.2.12), encoded by WP_011470586.1.
- Oxidized glutathione + H+ + NADPH <=> 2 Reduced glutathione + NADP+ in the cytosol. Glutathione oxidoreductase (EC 1.8.1.7), encoded by WP_011472532.1.
- Reduced glutathione + H2O => Cys-Gly + L-Glutamate in the periplasm. Glutathione hydralase (periplasmic) (EC 3.4.19, 3.4.19.13), encoded by WP_041801207.1.
- GTP + H2O => 2-Amino-4-hydroxy-6-(erythro-1,2,3-trihydroxypropyl)dihydropteridine triphosphate + Formate + H+ in the cytosol. GTP cyclohydrolase I (EC 3.5.4.16), encoded by WP_011472930.1 or WP_011473547.1.
- 2-Amino-4-hydroxy-6-(erythro-1,2,3-trihydroxypropyl)dihydropteridine triphosphate + H2O => Dihydroneopterin monophosphate + H+ + Diphosphate in the cytosol. Dihydroneopterin triphosphate pyrophosphatase (EC 3.6.1.67), encoded by WP_011470496.1 or WP_011470651.1 or WP_011471006.1 or WP_011473424.1.
- Dihydroneopterin monophosphate + H2O => Dihydroneopterin + Phosphate in the cytosol. Dihydroneopterin monophosphate dephosphorylase (EC 3.6.1.-), encoded by WP_011470496.1 or WP_011470651.1 or WP_011473424.1.
- GTP + 3 H2O => 2,5-Diamino-6-(ribosylamino)-4-(3H)-pyrimidinone 5'-phosphate + Formate + 2 H+ + Diphosphate in the cytosol. GTP cyclohydrolase II (25drapp) (EC 3.5.4.25), no gene assigned.
- 2,5-Diamino-6-(ribosylamino)-4-(3H)-pyrimidinone 5'-phosphate + H+ + H2O => 5-Amino-6-(5'-phosphoribosylamino)uracil + Ammonium in the cytosol. Diaminohydroxyphosphoribosylaminopryrimidine deaminase (25drapp) (EC 3.5.4.26), encoded by WP_011473107.1.
- 5-Amino-6-(5'-phosphoribosylamino)uracil + H+ + NADPH => 5-Amino-6-(5'-phosphoribitylamino)uracil + NADP+ in the cytosol. 5-amino-6-(5-phosphoribosylamino)uracil reductase (EC 1.1.1.193), encoded by WP_011473107.1.
- 5-Amino-6-(5'-phosphoribitylamino)uracil + H2O => 4-(1-D-Ribitylamino)-5-aminouracil + Phosphate in the cytosol. Pyrimidine phosphatase (EC 3.1.3.-), no gene assigned.
- ATP + GTP => AMP + Guanosine 3'-diphosphate 5'-triphosphate + H+ in the cytosol. GTP diphosphokinase (EC 2.7.6.5), encoded by WP_011473081.1.
- Guanosine 3'-diphosphate 5'-triphosphate + H2O => GTP + Diphosphate in the cytosol. Guanosine 3'-diphosphate 5'-triphosphate 3'-diphosphatase (EC 3.1.7.2), encoded by WP_011473081.1 or WP_011473196.1.
- 4-Amino-5-hydroxymethyl-2-methylpyrimidine + ATP => 4-Amino-2-methyl-5-phosphomethylpyrimidine + ADP + H+ in the cytosol. Hydroxymethylpyrimidine kinase (ATP) (EC 2.7.1.49), encoded by WP_041802552.1.
- H+ + Octanoyl-ACP (n-C8:0ACP) => Acyl carrier protein + Octanoate (protein bound) in the cytosol. Lipoyl(octanoyl) transferase, encoded by WP_085978927.1.
- 3-Methyl-2-oxobutanoate + H2O + 5,10-Methylenetetrahydrofolate => 2-Dehydropantoate + 5,6,7,8-Tetrahydrofolate in the cytosol. 3-methyl-2-oxobutanoate hydroxymethyltransferase (EC 2.1.2.11), encoded by WP_011472729.1.
- 2-Dehydropantoate + H+ + NADPH => NADP+ + (R)-Pantoate in the cytosol. 2-dehydropantoate 2-reductase (EC 1.1.1.169), encoded by WP_041801604.1.
- H2O + NAD+ => AMP + 2 H+ + NMN in the cytosol. NAD diphosphatase (EC 3.6.1.9), encoded by WP_011473724.1 or WP_041802246.1.
- H2O + NMN => H+ + Nicotinamide + Alpha-D-Ribose 5-phosphate in the cytosol. NMN nucleosidase (EC 3.2.2.14), no gene assigned.
- H2O + Nicotinamide => Nicotinate + Ammonium in the cytosol. Nicotinamidase (EC 3.5.1.19), encoded by WP_011475113.1.
- ATP + NAD+ => ADP + H+ + NADP+ in the cytosol. NAD kinase (EC 2.7.1.23), encoded by WP_011473539.1.
- ATP + Deamino-NAD+ + Ammonium => AMP + H+ + NAD+ + Diphosphate in the cytosol. NAD synthase (nh3) (EC 6.3.1.5), encoded by WP_011472536.1.
- H2O + NMN => Phosphate + N Ribosylnicotinamide C11H15N2O5 in the extracellular space. Nmn hydrolysis (EC 3.1.3.5), encoded by WP_011474236.1.
- O-Succinylbenzoyl-CoA => CoA + 1,4-Dihydroxy-2-naphthoate in the cytosol. Naphthoate synthase (EC 4.1.3.36), encoded by WP_011471503.1.
- Coproporphyrinogen III + 2 H+ + O2 => 2 CO2 + 2 H2O + Protoporphyrinogen IX in the cytosol. Coproporphyrinogen oxidase (O2 required) (EC 1.3.3.3), encoded by WP_011470806.1 or WP_011471730.1 or WP_080507322.1.
- 1.5 O2 + Protoporphyrinogen IX => 3 H2O + Protoporphyrin in the cytosol. Protoporphyrinogen oxidase (aerobic) (EC 1.3.3.4), encoded by WP_011470776.1 or WP_011471383.1.
- 2 S-Adenosyl-L-methionine + Coproporphyrinogen III => 2 CO2 + 2 5'-Deoxyadenosine + 2 L-Methionine + Protoporphyrinogen IX in the cytosol. Oxygen Independent coproporphyrinogen-III oxidase (EC 1.3.99.22), encoded by WP_011470806.1 or WP_011474230.1.
- L-Glutamate 1-semialdehyde <=> 5-Amino-4-oxopentanoate in the cytosol. Glutamate-1-semialdehyde aminotransferase (EC 5.4.3.8), no gene assigned.
- 2 5-Amino-4-oxopentanoate => H+ + 2 H2O + Porphobilinogen in the cytosol. Porphobilinogen synthase (EC 4.2.1.24), encoded by WP_011470654.1 or WP_011473097.1.
- H2O + 4 Porphobilinogen => Hydroxymethylbilane + 4 Ammonium in the cytosol. Hydroxymethylbilane synthase (EC 4.3.1.8), encoded by WP_011471716.1.
- Hydroxymethylbilane => H2O + Uroporphyrinogen III in the cytosol. Uroporphyrinogen-III synthase (EC 4.2.1.75), encoded by WP_011474571.1.
- 2 S-Adenosyl-L-methionine + Uroporphyrinogen III => 2 S-Adenosyl-L-homocysteine + Dihydrosirohydrochlorin + H+ in the cytosol. Uroporphyrinogen methyltransferase (EC 2.1.1.107), encoded by WP_011472341.1 or WP_011474422.1 or WP_011474571.1.
- Dihydrosirohydrochlorin + NAD+ => H+ + NADH + Sirohydrochlorin in the cytosol. Sirohydrochlorin dehydrogenase (NAD) (EC 1.3.1.76), encoded by WP_011472341.1 or WP_011474422.1.
- 4 H+ + Uroporphyrinogen III => 4 CO2 + Coproporphyrinogen III in the cytosol. Uroporphyrinogen decarboxylase (uroporphyrinogen III) (EC 4.1.1.37), encoded by WP_041801465.1.
- L-Glutamyl-tRNA(Glu) + H+ + NADPH => L-Glutamate 1-semialdehyde + NADP+ + TRNA (Glu) in the cytosol. Glutamyl-tRNA reductase (EC 1.2.1.70), no gene assigned.
- ATP + L-Glutamate + TRNA (Glu) => AMP + L-Glutamyl-tRNA(Glu) + Diphosphate in the cytosol. Glutamyl-tRNA synthetase (EC 6.1.1.24), encoded by WP_011472899.1.

Genes: WP_011475194.1, WP_011472754.1, WP_011472068.1, WP_011473105.1, WP_041801277.1, WP_041802554.1, WP_011473511.1, WP_011472615.1, WP_011473107.1, WP_011475269.1, WP_011474743.1, WP_011472903.1, WP_011474106.1, WP_011473667.1, WP_011474760.1, WP_011472527.1, WP_011472913.1, WP_011473672.1, WP_011474964.1, WP_011470806.1, WP_011471730.1, WP_080507322.1, WP_011474230.1, WP_011474702.1, WP_011473694.1, WP_011470872.1, WP_011471503.1, WP_011472385.1, WP_011470980.1, WP_011471757.1, WP_011474758.1, WP_011470880.1, WP_011472189.1, WP_011470496.1, WP_011470651.1, WP_011473424.1, WP_011471006.1, WP_011470779.1, WP_041801604.1, WP_011472890.1, WP_011475166.1, WP_011470588.1, WP_041803278.1, WP_011471866.1, WP_011471835.1, WP_011472935.1, WP_011473081.1, WP_011473196.1, WP_011472899.1, WP_011471729.1, WP_011472532.1, WP_041801207.1, WP_011470802.1, WP_011472930.1, WP_011473547.1, WP_011475188.1, WP_011471716.1, WP_041802552.1, WP_011473286.1, WP_011474855.1, WP_041802206.1, WP_085978927.1, WP_011473019.1, WP_011470974.1, WP_011472174.1, WP_011473022.1, WP_011472729.1, WP_041803228.1, WP_011473724.1, WP_041802246.1, WP_011473539.1, WP_011472536.1, WP_011474236.1, WP_011475113.1, WP_011474722.1, WP_011474744.1, WP_080507364.1, WP_011471320.1, WP_011471321.1, WP_011475180.1, WP_011470862.1, WP_041801964.1, WP_011471605.1, WP_011472760.1, WP_011473083.1, WP_011474092.1, WP_011474513.1, WP_011470795.1, WP_011470654.1, WP_011473097.1, WP_011470863.1, WP_011470776.1, WP_011471383.1, WP_011473034.1, WP_011474742.1, WP_011474540.1, WP_011471875.1, WP_011473108.1, WP_011473109.1, WP_011473283.1, WP_011473285.1, WP_011474055.1, WP_041802616.1, WP_041802859.1, WP_011472954.1, WP_011474873.1, WP_011470586.1, WP_011472341.1, WP_011474422.1, WP_011472617.1, WP_011473111.1, WP_011472616.1, WP_011472888.1, WP_011474571.1, WP_041801465.1